Sulfur cycle - Onthophagus taurus (bull-headed dung beetle)
KEGG pathway otu01320
Organism: Onthophagus taurus (bull-headed dung beetle) (Eukaryotes > Animals > Insects > Coleoptera)
Genes are placed on KEGG's reference pathway by orthology. The organism may not use every step.
Class: Pathway map

[Reactions]
- Sulfate => Adenylyl sulfate. ATP + Sulfate <=> Diphosphate + Adenylyl sulfate (R00529, EC 2.7.7.4). Catalysed by 3'-phosphoadenosine 5'-phosphosulfate synthase: 111417815, Papss (111427072).
- Adenylyl sulfate => 3'-Phosphoadenylyl sulfate. ATP + Adenylyl sulfate <=> ADP + 3'-Phosphoadenylyl sulfate (R00509, EC 2.7.1.25). Catalysed by 3'-phosphoadenosine 5'-phosphosulfate synthase: 111417815, Papss.
